Cardiolipin Biosynthesis CL(a-13:0/i-18:0/i-19:0/a-21:0)[rac] (SMP0460673)

Organism: Homo sapiens
Category: Metabolite Pathway / Metabolic

Reactions among these elements
1. Dihydroxyacetone phosphate + NADH => Glycerol 3-phosphate + NAD; catalyst: Glycerol-3-phosphate dehydrogenase [NAD(+)], cytoplasmic (GPD1)
2. Anteisotridecanoyl-CoA + Glycerol 3-phosphate => Coenzyme A + LysoPA(a-13:0/0:0); catalyst: Glycerol-3-phosphate acyltransferase (GPAM)
3. LysoPA(a-13:0/0:0) + Isooctadecanoyl-CoA => PA(a-13:0/i-18:0) + Coenzyme A; catalyst: 1-Acyl-sn-glycerol-3-phosphate acyltransferase epsilon (AGPAT5)
4. Cytidine triphosphate + PA(a-13:0/i-18:0) => Pyrophosphate + CDP-DG(a-13:0/i-18:0); catalyst: Phosphatidate cytidylyltransferase 2 (CDS2)
5. CDP-DG(a-13:0/i-18:0) + Glycerol 3-phosphate => PGP(a-13:0/i-18:0) + Cytidine monophosphate; catalyst: CDP-diacylglycerol--glycerol-3-phosphate 3-phosphatidyltransferase, mitochondrial (PGS1)

Proteins
Glycerol-3-phosphate dehydrogenase [NAD(+)], cytoplasmic (GPD1, P21695); 1-Acyl-sn-glycerol-3-phosphate acyltransferase epsilon (AGPAT5, Q9NUQ2); Phosphatidate cytidylyltransferase 2 (CDS2, O95674); CDP-diacylglycerol--glycerol-3-phosphate 3-phosphatidyltransferase, mitochondrial (PGS1, Q32NB8); Phosphatidylglycerophosphatase and protein-tyrosine phosphatase 1 (PTPMT1, Q8WUK0); Cardiolipin synthase (CRLS1, Q9UJA2); Glycerol-3-phosphate acyltransferase

Genes in the diagram
GPAM

Metabolites
Anteisotridecanoyl-CoA; CDP-DG(a-13:0/i-18:0); CDP-DG(i-19:0/a-21:0); Coenzyme A; Cytidine monophosphate; Cytidine triphosphate; Dihydroxyacetone phosphate; Glycerol 3-phosphate; Hydrogen Ion; Isooctadecanoyl-CoA; LysoPA(a-13:0/0:0); NAD; NADH; PA(a-13:0/i-18:0); PG(16:0/16:0); PGP(a-13:0/i-18:0); Phosphate; Pyrophosphate; Water

Summary
Cardiolipin (CL) is an important component of the inner mitochondrial membrane where it constitutes about 20% of the total lipid composition. It is essential for the optimal function of numerous enzymes that are involved in mitochondrial energy metabolism (Wikipedia). Cardiolipin biosynthesis occurs mainly in the mitochondria, but there also exists an alternative synthesis route for CDP-diacylglycerol that takes place in the endoplasmic reticulum. This second route may supplement this pathway. All membrane-localized enzymes are coloured dark green in the image. First, dihydroxyacetone phosphate (or glycerone phosphate) from glycolysis is used by the cytosolic enzyme glycerol-3-phosphate dehydrogenase [NAD(+)] to synthesize sn-glycerol 3-phosphate. Second, the mitochondrial outer membrane enzyme glycerol-3-phosphate acyltransferase esterifies an acyl-group to the sn-1 position of sn-glycerol 3-phosphate to form 1-acyl-sn-glycerol 3-phosphate (lysophosphatidic acid or LPA). Third, the enzyme 1-acyl-sn-glycerol-3-phosphate acyltransferase converts LPA into phosphatidic acid (PA or 1,2-diacyl-sn-glycerol 3-phosphate) by esterifying an acyl-group to the sn-2 position of the glycerol backbone. PA is then transferred to the inner mitochondrial membrane to continue cardiolipin synthesis. Fourth, magnesium-dependent phosphatidate cytidylyltransferase catalyzes the conversion of PA into CDP-diacylglycerol. Fifth, CDP-diacylglycerol--glycerol-3-phosphate 3-phosphatidyltransferase synthesizes phosphatidylglycerophosphate (PGP). Sixth, phosphatidylglycerophosphatase and protein-tyrosine phosphatase dephosphorylates PGP to form phosphatidylglycerol (PG). Last, cardiolipin synthase catalyzes the synthesis of cardiolipin by transferring a phosphatidyl group from a second CDP-diacylglycerol to PG. It requires a divalent metal cation cofactor.

References
PMID 16678169, PMID 21173190, PMID 22409430, PMID 18238778, PMID 16460752, PMID 24549054, PMID 7772607, PMID 14702039, PMID 17974005